Thioredoxin Pathway (SMP0356040)

Organism: Eikenella corrodens ATCC 23834
Category: Metabolite Pathway / Metabolic
Propagated by homology from SMP0002094

Summary
Thioredoxins are a class of proteins that are used in redox reactions, and are found in all living organisms. In humans, they respond to reactive oxygen species, while in plants they are important for growth, photosynthesis, flowering and seed formation. In E. coli, thioredoxins catalyze a number of redox reactions, and are important in stress response, as well as other functions. In this pathway, oxidized thioredoxin is reduced by thioredoxin reductase, in order to form reduced thioredoxin. This reaction also uses NADPH as a cofactor. Reduced thioredoxin then, as part of a redox reaction, acts as the oxidizing agent and converts an oxidized electron acceptor into a reduced electron acceptor. This then produces oxidized thioredoxin, which can be further reduced and reused in other redox reactions.